One subsystem of 1334 (emmaatlls/git_repository_emma), a genome-scale metabolic model of an organism or community that the file does not name: 4 reactions and 4 genes.
The model file names no subsystems; reactions are grouped by the subsystem or pathway that their identifiers have in BiGG, VMH, KEGG or MetaCyc, so a group may be only a fragment of its pathway.

1. Adenylate kinase (Inorganic triphosphate), EC 2.7.4.3
   AMP + Inorganic triphosphate <-> ADP + Diphosphate  (cytosol)
   Genes: BIPGIN_02872 or BIPGIN_04680

2. CTP synthase  NH3, EC 6.3.4.2
   ATP + Ammonium + UTP -> ADP + CTP + 2 H+ + Phosphate  (cytosol)
   Genes: BIPGIN_04632

3. Cytidylate kinase (dCMP,dGTP)
   Cytidine + DGTP <-> CMP + DGDP + H+  (cytosol)

4. 5-Methylcytosine aminohydrolase, EC 3.5.4.1
   5-Methylcytosine + H2O + H+ -> Ammonium + Thymine  (cytosol)
   Genes: BIPGIN_00875

Subsystem: Nucleotide Metabolism